thiazole biosynthesis I (facultative anaerobic bacteria) in Pseudomonas putida KT2440
Subsystem of RA9 (SystemsBioinformatics/pub-data), a genome-scale metabolic model of Pseudomonas putida KT2440. It holds 5 reactions and 5 genes.

1. 1-deoxy-D-xylulose 5-phosphate synthase;1-deoxyxylulose-5-phosphate synthase;1-deoxy-D-xylulose-5-phosphate synthase, EC 2.2.1.7
   D-glyceraldehyde 3-phosphate + H+ + pyruvate => CO2 + 1-deoxy-D-xylulose 5-phosphate  (system)
   Genes: PP_0527

2. 1-deoxy-D-xylulose 5-phosphate:thiol sulfurtransferase;thiazole synthase, EC 2.8.1.10
   2-iminoacetate + 1-deoxy-D-xylulose 5-phosphate + C-terminal Gly-NH-CH(2)-C(O)SH residue => 2-[(2R,5Z)-2-carboxy-4-methylthiazol-5(2H)-ylidene]ethyl phosphate + C-terminal Gly-Gly residue + 2 H2O  (system)
   Genes: PP_5104
   Evidence: PMID 14567704

3. cysteine desulfurase;L-cysteine:[protein cysteine] sulfurtransferase, EC 2.8.1.7
   L-cysteine + -Cys- => L-alanine + C15812  (system)
   Genes: PP_0842 or PP_2435

4. cysteine :[Thil sulfur-protein cysteine] sulfurtransferase
   C15812 + Sulfur-Carrier-Proteins-ThiI => -Cys- + C15812  (system)
   Genes: PP_0842 or PP_2435
   Evidence: PMID 12714048

5. adenylate:persulfide transferase;carboxy-adenylated-[ThiS sulfur-carrier-protein] sulfurtransferase
   Adenylated-ThiS-Proteins + 2 Reduced-ferredoxins + C15812 => AMP + 2 Oxidized-ferredoxins + Sulfur-Carrier-Proteins-ThiI + C-terminal Gly-NH-CH(2)-C(O)SH residue  (system)
   Genes: PP_5045